Exchange and demand reactions in Pasteurella multocida
Subsystem of 747.973 (emmamglass/PATHGENN), a genome-scale metabolic model of Pasteurella multocida. It holds 49 reactions.

Boundary reactions, extracellular, both ways: Riboflavin; L-Threonine; Thyminose; L-Methionine; Thiamin; PAN; L-Valine; Cl-; Oxaloacetate; Mn2+; L-Leucine; Na+; Ca2+; Deoxycytidine; Phosphate; Pyridoxol; Mg; Adenosine; Guanosine; L-Phenylalanine; Fe2+; L-Proline; L-Histidine; BIOT; Citrulline; K+; D-Fructose; Citrate; L-Tryptophan; Co2+; Tetrathionate; H+; H2O; Sulfite; methymenaquinol 7; L-Alanine; L-Arginine; L-Asparagine; L-Aspartate; L-Cysteine; L-Glutamine; L-Glutamate; Glycine; L-Isoleucine; L-Lysine; L-Serine; L-Tyrosine; D-Glucose.
Boundary reactions, cytosol, leaves the system: Biomass.